De Novo Triacylglycerol Biosynthesis TG(i-21:0/10:0/i-13:0) (SMP0040727, PW041631)

Organism: Homo sapiens
Category: Metabolic

Summary:
A triglyceride (TG, triacylglycerol, TAG, or triacylglyceride) is an ester derived from glycerol and three fatty acids. Triglycerides are the main constituents of body fat in humans and other animals, as well as vegetable fat. They are also present in the blood to enable the bidirectional transference of adipose fat and blood glucose from the liver, and are a major component of human skin oils. (Wikipedia) De novo biosynthesis of triglycerides is also known as the phosphatidic acid pathway, and it is mainly associated with the liver and adipose tissue. All membrane-localized enzymes are coloured dark green in the image. First, dihydroxyacetone phosphate (or glycerone phosphate) from glycolysis is used by the cytosolic enzyme glycerol-3-phosphate dehydrogenase [NAD(+)] to synthesize sn-glycerol 3-phosphate. Second, the mitochondrial outer membrane enzyme glycerol-3-phosphate acyltransferase esterifies an acyl-group to the sn-1 position of sn-glycerol 3-phosphate to form 1-acyl-sn-glycerol 3-phosphate (lysophosphatidic acid or LPA). The next three steps are localized to the endoplasmic reticulum membrane. The enzyme 1-acyl-sn-glycerol-3-phosphate acyltransferase converts LPA into phosphatidic acid (1,2-diacyl-sn-glycerol 3-phosphate) by esterifying an acyl-group to the sn-2 position of the glycerol backbone. Next, magnesium-dependent phosphatidate phosphatase catalyzes the conversion of phosphatidic acid into diacylglycerol. Last, the enzyme diacylglycerol O-acyltransferase synthesizes triacylglycerol from diacylglycerol and a fatty acyl-CoA.

Steps:
1. NADH + Dihydroxyacetone phosphate + Hydrogen Ion => NAD + Glycerol 3-phosphate; catalyst: Glycerol-3-phosphate dehydrogenase [NAD(+)], cytoplasmic (GPD1)
2. Isoheneicosanoyl-CoA + Glycerol 3-phosphate => Coenzyme A + LPA(i-21:0/0:0); catalyst: Glycerol-3-phosphate acyltransferase 1, mitochondrial (GPAM)
3. LPA(i-21:0/0:0) + Decanoyl-CoA => Coenzyme A + PA(i-21:0/10:0); catalyst: 1-acyl-sn-glycerol-3-phosphate acyltransferase alpha (AGPAT1)
4. PA(i-21:0/10:0) + Water => DG(i-21:0/10:0/0:0) + Phosphate; catalyst: Phosphatidate phosphatase LPIN1 (LPIN1)
5. DG(i-21:0/10:0/0:0) + Isotridecanoyl-CoA => Coenzyme A + TG(i-21:0/10:0/i-13:0); catalyst: Diacylglycerol O-acyltransferase 1 (DGAT1)

Linked pathways:
Glycolysis via Dihydroxyacetone phosphate

Proteins:
Glycerol-3-phosphate acyltransferase 1, mitochondrial (GPAM, Q9HCL2); Glycerol-3-phosphate dehydrogenase [NAD(+)], cytoplasmic (GPD1, P21695); 1-acyl-sn-glycerol-3-phosphate acyltransferase alpha (AGPAT1, Q99943); Diacylglycerol O-acyltransferase 1 (DGAT1, O75907); Phosphatidate phosphatase LPIN1 (LPIN1, Q14693)

Metabolites:
Coenzyme A; DG(i-21:0/10:0/0:0); Decanoyl-CoA; Dihydroxyacetone phosphate; Glycerol 3-phosphate; Hydrogen Ion; Isoheneicosanoyl-CoA; Isotridecanoyl-CoA; LPA(i-21:0/0:0); NAD; NADH; PA(i-21:0/10:0); Phosphate; TG(i-21:0/10:0/i-13:0); Water

References:
PMID 18238778, PMID 21873652, PMID 16214399, PMID 8944226, PMID 24549054, PMID 7772607, PMID 14702039, PMID 17974005